# Glycerolipid metabolism - Helicobacter pylori UM037
KEGG pathway hpyi00561
Organism: Helicobacter pylori UM037 (Prokaryotes > Bacteria > Campylobacterota > Helicobacter)
The steps and any description are KEGG's general ones. This genome's genes are matched to them by orthology.
Class: Metabolism > Lipid metabolism

Reactions:
* 1-Acyl-sn-glycerol 3-phosphate => Phosphatidate. Phosphatidate + CoA <=> 1-Acyl-sn-glycerol 3-phosphate + Acyl-CoA (R02241, EC 2.3.1.51). Catalysed by 1-acyl-sn-glycerol-3-phosphate acyltransferase: K750_01695.
* Acyl phosphate + sn-Glycerol 3-phosphate => 1-Acyl-sn-glycerol 3-phosphate. Acyl phosphate + sn-Glycerol 3-phosphate <=> 1-Acyl-sn-glycerol 3-phosphate + Orthophosphate (R12241, EC 2.3.1.275). Catalysed by acyl phosphate:glycerol-3-phosphate acyltransferase: K750_01035.
* 1,2-Diacyl-sn-glycerol => Phosphatidate. ATP + 1,2-Diacyl-sn-glycerol <=> ADP + Phosphatidate (R02240, EC 2.7.1.107). Catalysed by diacylglycerol kinase (ATP): K750_05780.
* Glycerol <=> D-Glyceraldehyde. Glycerol + NADP+ <=> D-Glyceraldehyde + NADPH + H+ (R01041, EC 1.1.1.2). Catalysed by alcohol dehydrogenase (NADP+): K750_07115.
* Acyl-[acyl-carrier protein] => Acyl phosphate. Acyl-[acyl-carrier protein] + Orthophosphate <=> Acyl phosphate + Acyl-carrier protein (R12240, EC 2.3.1.274). Catalysed by phosphate acyltransferase: K750_07550.
